One subsystem of 376_genome (pavan-kumar-s/community_modelling), a genome-scale metabolic model of an organism or community that the file does not name: 4 reactions and 1 gene.

- S-Adenosyl-L-methionine + 2-Hexaprenyl-6-methoxy-1,4-benzoquinone → H+ + S-Adenosyl-homocysteine + 2-Hexaprenyl-3-methyl-6-methoxy-1,4-benzoquinone in the cytosol. rxn03391 (EC 2.1.1.201), encoded by NODE_2_889985_890719. KEGG R04983; MetaNetX MNXR109269.
- S-Adenosyl-L-methionine + 2-Octaprenyl-6-methoxy-1,4-benzoquinone → H+ + S-Adenosyl-homocysteine + 2-Octaprenyl-3-methyl-6-methoxy-1,4-benzoquinone in the cytosol. rxn03397_c0 (EC 2.1.1.201), encoded by NODE_2_889985_890719. KEGG R04990; MetaNetX MNXR105158.
- S-Adenosyl-L-methionine + 2-Octaprenyl-6-methoxy-1,4-benzoquinol → H+ + S-Adenosyl-homocysteine + 2-Octaprenyl3-methyl-6-methoxy- 1,4-benzoquinol in the cytosol. 2-Octaprenyl-6-methoxy-benzoquinol methylase (EC 2.1.1.201), encoded by NODE_2_889985_890719.
- S-Adenosyl-L-methionine + 2-Polyprenyl-6-methoxy-1,4-benzoquinone → H+ + S-Adenosyl-homocysteine + 2-Polyprenyl-3-methyl-6-methoxy-1,4-benzoquinone in the cytosol. R08774 (EC 2.1.1.201), encoded by NODE_2_889985_890719.

Subsystem: ubiquinol-8 biosynthesis (prokaryotic)